645463.57 (emmamglass/PATHGENN): Limonene and pinene degradation
Organism: Clostridioides difficile R20291
3 reactions and 4 genes.
The model file names no subsystems; reactions are grouped by the subsystem or pathway that their identifiers have in BiGG, VMH, KEGG or MetaCyc, so a group may be only a fragment of its pathway.
Identifiers like kphy:AOZ06_24390 are KEGG genes, often of other species, which seem to stand in for this genome's matching genes.

1. 4-isopropenyl-7-methyloxepan-2-one lactonohydrolase, EC 3.1.1.83
   (4S,7R)-4-Isopropenyl-7-methyl-2-oxo-oxepanone + H2O => (3S)-6-Hydroxy-3-isopropenyl-heptanoate + H+  (cytosol)
   Genes: kphy:AOZ06_24390 or lmoi:VV02_16325

2. Perillyl-alcohol:NAD+ oxidoreductase, EC 1.1.1.144
   Perillyl alcohol + NAD <=> Perillaldehyde + NADH + H+  (cytosol)
   Genes: ag:AAC25032

3. Aldehyde:NAD+ oxidoreductase, EC 1.2.1.3
   Perillaldehyde + H2O + NAD <=> Perillic acid + NADH + 2 H+  (cytosol)
   Genes: cdc:CD196_2070

Genes: cdc:CD196_2070, kphy:AOZ06_24390, lmoi:VV02_16325, ag:AAC25032